# Cardiolipin Biosynthesis CL(13:0/17:0/17:0/i-21:0) (SMP0195249)

Organism: Homo sapiens
Category: Metabolite Pathway / Metabolic

## Description
Cardiolipin (CL) is an important component of the inner mitochondrial membrane where it constitutes about 20% of the total lipid composition. It is essential for the optimal function of numerous enzymes that are involved in mitochondrial energy metabolism (Wikipedia). Cardiolipin biosynthesis occurs mainly in the mitochondria, but there also exists an alternative synthesis route for CDP-diacylglycerol that takes place in the endoplasmic reticulum. This second route may supplement this pathway. All membrane-localized enzymes are coloured dark green in the image. First, dihydroxyacetone phosphate (or glycerone phosphate) from glycolysis is used by the cytosolic enzyme glycerol-3-phosphate dehydrogenase [NAD(+)] to synthesize sn-glycerol 3-phosphate. Second, the mitochondrial outer membrane enzyme glycerol-3-phosphate acyltransferase esterifies an acyl-group to the sn-1 position of sn-glycerol 3-phosphate to form 1-acyl-sn-glycerol 3-phosphate (lysophosphatidic acid or LPA). Third, the enzyme 1-acyl-sn-glycerol-3-phosphate acyltransferase converts LPA into phosphatidic acid (PA or 1,2-diacyl-sn-glycerol 3-phosphate) by esterifying an acyl-group to the sn-2 position of the glycerol backbone. PA is then transferred to the inner mitochondrial membrane to continue cardiolipin synthesis. Fourth, magnesium-dependent phosphatidate cytidylyltransferase catalyzes the conversion of PA into CDP-diacylglycerol. Fifth, CDP-diacylglycerol--glycerol-3-phosphate 3-phosphatidyltransferase synthesizes phosphatidylglycerophosphate (PGP). Sixth, phosphatidylglycerophosphatase and protein-tyrosine phosphatase dephosphorylates PGP to form phosphatidylglycerol (PG). Last, cardiolipin synthase catalyzes the synthesis of cardiolipin by transferring a phosphatidyl group from a second CDP-diacylglycerol to PG. It requires a divalent metal cation cofactor.

## References
PMID 16678169, PMID 21173190, PMID 22409430, PMID 18238778, PMID 16460752, PMID 24549054, PMID 7772607, PMID 14702039, PMID 17974005